Cardiolipin Biosynthesis CL(13:0/14:0/19:0/i-22:0) (SMP0225629)

Organism: Homo sapiens
Category: Metabolite Pathway / Metabolic

Summary:
Cardiolipin (CL) is an important component of the inner mitochondrial membrane where it constitutes about 20% of the total lipid composition. It is essential for the optimal function of numerous enzymes that are involved in mitochondrial energy metabolism (Wikipedia). Cardiolipin biosynthesis occurs mainly in the mitochondria, but there also exists an alternative synthesis route for CDP-diacylglycerol that takes place in the endoplasmic reticulum. This second route may supplement this pathway. All membrane-localized enzymes are coloured dark green in the image. First, dihydroxyacetone phosphate (or glycerone phosphate) from glycolysis is used by the cytosolic enzyme glycerol-3-phosphate dehydrogenase [NAD(+)] to synthesize sn-glycerol 3-phosphate. Second, the mitochondrial outer membrane enzyme glycerol-3-phosphate acyltransferase esterifies an acyl-group to the sn-1 position of sn-glycerol 3-phosphate to form 1-acyl-sn-glycerol 3-phosphate (lysophosphatidic acid or LPA). Third, the enzyme 1-acyl-sn-glycerol-3-phosphate acyltransferase converts LPA into phosphatidic acid (PA or 1,2-diacyl-sn-glycerol 3-phosphate) by esterifying an acyl-group to the sn-2 position of the glycerol backbone. PA is then transferred to the inner mitochondrial membrane to continue cardiolipin synthesis. Fourth, magnesium-dependent phosphatidate cytidylyltransferase catalyzes the conversion of PA into CDP-diacylglycerol. Fifth, CDP-diacylglycerol--glycerol-3-phosphate 3-phosphatidyltransferase synthesizes phosphatidylglycerophosphate (PGP). Sixth, phosphatidylglycerophosphatase and protein-tyrosine phosphatase dephosphorylates PGP to form phosphatidylglycerol (PG). Last, cardiolipin synthase catalyzes the synthesis of cardiolipin by transferring a phosphatidyl group from a second CDP-diacylglycerol to PG. It requires a divalent metal cation cofactor.

References:
PMID 16678169, PMID 21173190, PMID 22409430, PMID 18238778, PMID 16460752, PMID 24549054, PMID 7772607, PMID 14702039, PMID 17974005